One subsystem of draft (petemeng/metagenomics-best-practices), a genome-scale metabolic model of an organism or community that the file does not name: 3 reactions and 4 genes.
The model file names no subsystems; reactions are grouped by the subsystem or pathway that their identifiers have in BiGG, VMH, KEGG or MetaCyc, so a group may be only a fragment of its pathway.

1. Pyruvate carboxylase, EC 6.4.1.1
   ATP + Bicarbonate + Pyruvate -> ADP + H+ + Oxaloacetate + Phosphate  (cytosol)
   Genes: SGB_021__k141_20108_39

2. Pyruvate dehydrogenase (dihydrolipoamide dehydrogenase) reversible, EC 1.8.1.4
   Dihydrolipoamide + NAD+ -> H+ + Lipoamide + NADH  (cytosol)
   Genes: SGB_021__k141_10811_36 or SGB_021__k141_29315_4

3. Oxoglutarate dehydrogenase (lipoamide), EC 1.2.4.2
   2-Oxoglutarate + H+ + Lipoamide <-> CO2 + S Succinyldihydrolipoamide  (cytosol)
   Genes: SGB_021__k141_2835_11

Subsystem: TCA cycle